# Biosynthesis of cofactors - Anomalospiza imberbis (cuckoo-finch)
KEGG pathway aib01240
Organism: Anomalospiza imberbis (cuckoo-finch) (Eukaryotes > Animals > Birds > Passeriformes)
The steps and any description are KEGG's general ones. This genome's genes are matched to them by orthology.
Only part of this genome's gene assignments is listed here.
Class: Pathway map

Heme biosynthesis, animals and fungi, glycine => heme (module M00868, complete in this genome)
(1) Glycine => 5-Aminolevulinate. Succinyl-CoA + Glycine <=> 5-Aminolevulinate + CoA + CO2 (R00830, EC 2.3.1.37). Catalysed by 5-aminolevulinate synthase: ALAS1 (137480587).
(2) 5-Aminolevulinate => Porphobilinogen. 2 5-Aminolevulinate <=> Porphobilinogen + 2 H2O (R00036, EC 4.2.1.24). Catalysed by porphobilinogen synthase: ALAD (137486361).
(3) Porphobilinogen => Hydroxymethylbilane. 4 Porphobilinogen + H2O <=> Hydroxymethylbilane + 4 Ammonia (R00084, EC 2.5.1.61). Catalysed by hydroxymethylbilane synthase: HMBS (137462033).
(4) Hydroxymethylbilane => Uroporphyrinogen III. Hydroxymethylbilane <=> Uroporphyrinogen III + H2O (R03165, EC 4.2.1.75). Catalysed by uroporphyrinogen-III synthase: UROS (137478434).
(5) Uroporphyrinogen III => Coproporphyrinogen III. Uroporphyrinogen III <=> Coproporphyrinogen III + 4 CO2 (R03197, EC 4.1.1.37). Catalysed by uroporphyrinogen decarboxylase: UROD (137478629).
(6) Coproporphyrinogen III => Protoporphyrinogen IX. Coproporphyrinogen III + Oxygen <=> Protoporphyrinogen IX + 2 CO2 + 2 H2O (R03220, EC 1.3.3.3). Catalysed by coproporphyrinogen III oxidase: CPOX (137468847).
(7) Protoporphyrinogen IX => Protoporphyrin. Reaction R03222.
(8) Protoporphyrin => Heme. Reaction R00310.

Ubiquinone biosynthesis, eukaryotes, 4-hydroxybenzoate + polyprenyl-PP => ubiquinone (module M00128, complete in this genome)
(1) 4-Hydroxybenzoate + all-trans-Polyprenyl diphosphate => 4-Hydroxy-3-polyprenylbenzoate. all-trans-Polyprenyl diphosphate + 4-Hydroxybenzoate <=> 4-Hydroxy-3-polyprenylbenzoate + Diphosphate (R05000, EC 2.5.1.39). Catalysed by 4-hydroxybenzoate polyprenyltransferase: COQ2 (137472588).
(2) 4-Hydroxy-3-polyprenylbenzoate => 3,4-Dihydroxy-5-polyprenylbenzoate. Reaction R08770.
(3) 3,4-Dihydroxy-5-polyprenylbenzoate => 3-Methoxy-4-hydroxy-5-polyprenylbenzoate. 3,4-Dihydroxy-5-polyprenylbenzoate + S-Adenosyl-L-methionine <=> 3-Methoxy-4-hydroxy-5-polyprenylbenzoate + S-Adenosyl-L-homocysteine (R08771, EC 2.1.1.114). Catalysed by polyprenyldihydroxybenzoate methyltransferase / 3-demethylubiquinol 3-O-methyltransferase: COQ3 (137470594).
(4) 3-Methoxy-4-hydroxy-5-polyprenylbenzoate => 2-Polyprenyl-6-methoxyphenol. 3-Methoxy-4-hydroxy-5-polyprenylbenzoate <=> 2-Polyprenyl-6-methoxyphenol + CO2 (R08772, EC 4.1.1.130). Catalysed by 4-hydroxy-3-methoxy-5-polyprenylbenzoate decarboxylase: COQ4 (137486247).
(5) 2-Polyprenyl-6-methoxyphenol => 2-Methoxy-6-all-trans-polyprenyl-1,4-benzoquinol. Reaction R13426.
(6) 2-Methoxy-6-all-trans-polyprenyl-1,4-benzoquinol => 5-Methoxy-2-methyl-3-(all-trans-polyprenyl)benzene-1,4-diol. Reaction R09737.
(7) 5-Methoxy-2-methyl-3-(all-trans-polyprenyl)benzene-1,4-diol => 2-Polyprenyl-3-methyl-6-methoxy-1,4-benzoquinone. Reaction R13456.
(8) 2-Polyprenyl-3-methyl-6-methoxy-1,4-benzoquinone => 2-Polyprenyl-3-methyl-5-hydroxy-6-methoxy-1,4-benzoquinone. 2-Polyprenyl-3-methyl-6-methoxy-1,4-benzoquinone + NADH + Oxygen <=> 2-Polyprenyl-3-methyl-5-hydroxy-6-methoxy-1,4-benzoquinone + NAD+ + H2O (R13408, EC 1.14.13.253). Catalysed by 3-demethoxyubiquinone 3-hydroxylase (NADH): COQ7 (137483628).
(9) 2-Polyprenyl-3-methyl-5-hydroxy-6-methoxy-1,4-benzoquinone => Ubiquinone. 2-Polyprenyl-3-methyl-5-hydroxy-6-methoxy-1,4-benzoquinone + S-Adenosyl-L-methionine <=> Ubiquinone + S-Adenosyl-L-homocysteine (R08781, EC 2.1.1.64). Catalysed by polyprenyldihydroxybenzoate methyltransferase / 3-demethylubiquinol 3-O-methyltransferase: COQ3.

Adenine ribonucleotide biosynthesis, IMP => ADP,ATP (module M00049, complete in this genome)
(1) IMP => N6-(1,2-Dicarboxyethyl)-AMP. GTP + IMP + L-Aspartate <=> GDP + Orthophosphate + N6-(1,2-Dicarboxyethyl)-AMP (R01135, EC 6.3.4.4). Catalysed by adenylosuccinate synthase: ADSS2 (137471235), ADSS1 (137475204).
(2) N6-(1,2-Dicarboxyethyl)-AMP => AMP. N6-(1,2-Dicarboxyethyl)-AMP <=> Fumarate + AMP (R01083, EC 4.3.2.2). Catalysed by adenylosuccinate lyase: ADSL (137474617).
(3) AMP => ADP. ATP + AMP <=> 2 ADP (R00127, EC 2.7.4.3). Catalysed by adenylate kinase: AK6 (137465372).
(4) ADP => ATP. Reaction R00331.

Glutathione biosynthesis, glutamate => glutathione (module M00118, complete in this genome)
(1) L-Glutamate => gamma-L-Glutamyl-L-cysteine. ATP + L-Glutamate + L-Cysteine <=> ADP + Orthophosphate + gamma-L-Glutamyl-L-cysteine (R00894, EC 6.3.2.2). Catalysed by glutamate---cysteine ligase catalytic subunit: GCLC (137470388); glutamate---cysteine ligase regulatory subunit: GCLM (137479375).
(2) gamma-L-Glutamyl-L-cysteine => Glutathione. ATP + gamma-L-Glutamyl-L-cysteine + Glycine <=> ADP + Orthophosphate + Glutathione (R00497, EC 6.3.2.3). Catalysed by glutathione synthase: GSS (137483984).

Ascorbate biosynthesis, animals, glucose-1P => ascorbate (module M00129, partly present)
(1) D-Glucose 1-phosphate => UDP-glucose. Reaction R00289.
(2) UDP-glucose => UDP-glucuronate. UDP-glucose + H2O + 2 NAD+ <=> UDP-glucuronate + 2 NADH + 2 H+ (R00286, EC 1.1.1.22). Catalysed by UDPglucose 6-dehydrogenase: UGDH (137473135).
(3) UDP-glucuronate => beta-D-Glucuronoside. UDP-glucuronate + ROH <=> UDP + beta-D-Glucuronoside (R01383, EC 2.4.1.17). Catalysed by glucuronosyltransferase: 137472331.
(4) beta-D-Glucuronoside => D-Glucuronate. H2O + beta-D-Glucuronoside <=> D-Glucuronate + Alcohol (R01478, EC 3.2.1.31). Catalysed by beta-glucuronidase: GUSB (137485704).
(5) D-Glucuronate => L-Gulonate. L-Gulonate + NADP+ <=> D-Glucuronate + NADPH + H+ (R01481, EC 1.1.1.2). Catalysed by alcohol dehydrogenase (NADP+): AKR1A1 (137478647).
(6) L-Gulonate => L-Gulono-1,4-lactone. Reaction R02933.
(7) L-Gulono-1,4-lactone => Ascorbate. Reaction R03184 then R00647 or R10053.

Molybdenum cofactor biosynthesis, GTP => molybdenum cofactor (module M00880, partly present)
(1) GTP => (8S)-3',8-Cyclo-7,8-dihydroguanosine 5'-triphosphate. Reaction R09394.
(2) (8S)-3',8-Cyclo-7,8-dihydroguanosine 5'-triphosphate => Precursor Z. Reaction R11372.
(3) Precursor Z => Molybdopterin. Precursor Z + 2 Thiocarboxy-[sulfur-carrier protein] <=> Molybdopterin + 2 Sulfur-carrier protein (R09395, EC 2.8.1.12). Catalysed by molybdopterin synthase catalytic subunit: 137465301.
(4) Molybdopterin => Adenylated molybdopterin. ATP + Molybdopterin <=> Diphosphate + Adenylated molybdopterin (R09726, EC 2.7.7.75). Catalysed by gephyrin: GPHN (137475640).
(5) Adenylated molybdopterin => Molybdoenzyme molybdenum cofactor. Adenylated molybdopterin + Molybdate <=> Molybdoenzyme molybdenum cofactor + AMP + H2O (R09735, EC 2.10.1.1). Catalysed by gephyrin: GPHN.

Further reactions
- L-Glutamate => L-Glutamyl-tRNA(Glu). tRNA(Glu) + L-Glutamate + ATP <=> L-Glutamyl-tRNA(Glu) + Diphosphate + AMP (R05578, EC 6.1.1.17). Catalysed by glutamyl-tRNA synthetase: EARS2 (137483904); bifunctional glutamyl/prolyl-tRNA synthetase: EPRS1 (137471353).
- Malonyl-[acp] methyl ester => 3-Ketoglutaryl-[acp] methyl ester. Malonyl-[acp] methyl ester + Malonyl-[acyl-carrier protein] <=> 3-Ketoglutaryl-[acp] methyl ester + CO2 + Acyl-carrier protein (R10115, EC 2.3.1.179). Catalysed by 3-oxoacyl-[acyl-carrier-protein] synthase II: OXSM (137483528).
- Glutaryl-[acp] methyl ester => 3-Ketopimeloyl-[acp] methyl ester. Glutaryl-[acp] methyl ester + Malonyl-[acyl-carrier protein] <=> 3-Ketopimeloyl-[acp] methyl ester + CO2 + Acyl-carrier protein (R10119, EC 2.3.1.179). Catalysed by 3-oxoacyl-[acyl-carrier-protein] synthase II: OXSM.
- Riboflavin => FMN. ATP + Riboflavin <=> ADP + FMN (R00549, EC 2.7.1.26). Catalysed by riboflavin kinase: RFK (137465319).
- FMN => FAD. ATP + FMN <=> Diphosphate + FAD (R00161, EC 2.7.7.2). Catalysed by FAD synthetase: FLAD1 (137463492).
- Cob(II)yrinate a,c diamide => Adenosyl cobyrinate a,c diamide. 2 ATP + 2 Cob(II)yrinate a,c diamide + [Reduced NADPH---hemoprotein reductase] <=> 2 Triphosphate + 2 Adenosyl cobyrinate a,c diamide + [Oxidized NADPH---hemoprotein reductase] (R12184, EC 2.5.1.17). Catalysed by cob(I)alamin adenosyltransferase: MMAB (137484635).
- L-Tryptophan => L-Formylkynurenine. L-Tryptophan + Oxygen <=> L-Formylkynurenine (R00678, EC 1.13.11.52). Catalysed by indoleamine 2,3-dioxygenase: 137463296.
- Nicotinate D-ribonucleotide => Deamino-NAD+. ATP + Nicotinate D-ribonucleotide <=> Diphosphate + Deamino-NAD+ (R03005, EC 2.7.7.1, 2.7.7.18). Catalysed by nicotinamide mononucleotide adenylyltransferase: NMNAT1 (137461797), NMNAT2 (137479209), NMNAT3 (137480236).
- Deamino-NAD+ => NAD+. ATP + Deamino-NAD+ + L-Glutamine + H2O <=> AMP + Diphosphate + NAD+ + L-Glutamate (R00257, EC 6.3.5.1). Catalysed by NAD+ synthase (glutamine-hydrolysing): NADSYN1 (137476132).
- D-Mannose 6-phosphate <=> D-Mannose 1-phosphate (R01818, EC 5.4.2.8). Catalysed by phosphomannomutase: PMM1 (137474633), PMM2 (137483540).
- Dihydrofolate <=> Tetrahydrofolate. Tetrahydrofolate + NAD+ <=> Dihydrofolate + NADH + H+ (R00936, EC 1.5.1.3). Catalysed by dihydrofolate reductase: DHFR (137464999).
- Dihydrofolate <=> Tetrahydrofolate. Tetrahydrofolate + NADP+ <=> Dihydrofolate + NADPH + H+ (R00939, EC 1.5.1.3). Catalysed by dihydrofolate reductase: DHFR.
- (R)-4'-Phosphopantothenoyl-L-cysteine => Pantetheine 4'-phosphate. (R)-4'-Phosphopantothenoyl-L-cysteine <=> Pantetheine 4'-phosphate + CO2 (R03269, EC 4.1.1.36). Catalysed by phosphopantothenoylcysteine decarboxylase: PPCDC (137482150).
- L-Glutamine => Carbamoyl phosphate. 2 ATP + L-Glutamine + HCO3- + H2O <=> 2 ADP + Orthophosphate + L-Glutamate + Carbamoyl phosphate (R00575, EC 6.3.5.5). Catalysed by carbamoyl-phosphate synthase / aspartate carbamoyltransferase / dihydroorotase: CAD (137470069).
- Carbamoyl phosphate => N-Carbamoyl-L-aspartate. Carbamoyl phosphate + L-Aspartate <=> Orthophosphate + N-Carbamoyl-L-aspartate (R01397, EC 2.1.3.2). Catalysed by carbamoyl-phosphate synthase / aspartate carbamoyltransferase / dihydroorotase: CAD.
- N-Carbamoyl-L-aspartate => (S)-Dihydroorotate. (S)-Dihydroorotate + H2O <=> N-Carbamoyl-L-aspartate (R01993, EC 3.5.2.3). Catalysed by carbamoyl-phosphate synthase / aspartate carbamoyltransferase / dihydroorotase: CAD.
- Orotate + 5-Phospho-alpha-D-ribose 1-diphosphate => Orotidine 5'-phosphate. Orotidine 5'-phosphate + Diphosphate <=> Orotate + 5-Phospho-alpha-D-ribose 1-diphosphate (R01870, EC 2.4.2.10). Catalysed by uridine monophosphate synthetase: UMPS (137476906).
- Orotidine 5'-phosphate => UMP. Orotidine 5'-phosphate <=> UMP + CO2 (R00965, EC 4.1.1.23). Catalysed by uridine monophosphate synthetase: UMPS.
- Pantothenate => D-4'-Phosphopantothenate. ATP + Pantothenate <=> ADP + D-4'-Phosphopantothenate (R03018, EC 2.7.1.33). Catalysed by type II pantothenate kinase: PANK2 (137473224), PANK1 (137478079), PANK3 (137482944).
- UTP => CTP. ATP + UTP + Ammonia <=> ADP + Orthophosphate + CTP (R00571, EC 6.3.4.2). Catalysed by CTP synthase: CTPS1 (137462392), CTPS2 (137468346).
- UTP => CTP. ATP + UTP + L-Glutamine + H2O <=> ADP + Orthophosphate + CTP + L-Glutamate (R00573, EC 6.3.4.2). Catalysed by CTP synthase: CTPS1, CTPS2.
- 10-Formyltetrahydrofolate => Tetrahydrofolate. Tetrahydrofolate + Formate + ATP <=> ADP + Orthophosphate + 10-Formyltetrahydrofolate (R00943, EC 6.3.4.3). Catalysed by monofunctional C1-tetrahydrofolate synthase, mitochondrial: MTHFD1L (137470849).
- Octanoyl-[acp] => [Glycine cleavage system H]-N6-octanoyl-L-lysine. Octanoyl-[acp] + Glycine cleavage system H <=> [Glycine cleavage system H]-N6-octanoyl-L-lysine + Acyl-carrier protein (R12428, EC 2.3.1.181). Catalysed by lipoyl(octanoyl) transferase 2: LIPT2 (137465943).
- Phylloquinol => Vitamin K1 epoxide. Gla protein + Vitamin K1 epoxide + H2O <=> Gla protein precursor + Phylloquinol + CO2 + Oxygen (R05144, EC 4.1.1.90). Catalysed by vitamin K-dependent gamma-carboxylase: GGCX (137463269).
- Vitamin K1 epoxide => Phylloquinone. Phylloquinone + Oxidized dithiothreitol + H2O <=> Vitamin K1 epoxide + Dithiothreitol (R03511, EC 1.17.4.4). Catalysed by vitamin-K-epoxide reductase (warfarin-sensitive): VKORC1L1 (137485705).
- Heme => Heme O. Heme + H2O + trans,trans-Farnesyl diphosphate <=> Heme O + Diphosphate (R07411, EC 2.5.1.141). Catalysed by heme o synthase: COX10 (137485473).
- 7,8-Dihydroneopterin 3'-triphosphate => 6-Pyruvoyltetrahydropterin. 7,8-Dihydroneopterin 3'-triphosphate <=> 6-Pyruvoyltetrahydropterin + Triphosphate (R04286, EC 4.2.3.12). Catalysed by 6-pyruvoyltetrahydropterin/6-carboxytetrahydropterin synthase: PTS (137462200).
- 6-Pyruvoyltetrahydropterin => Tetrahydrobiopterin. Tetrahydrobiopterin + 2 NADP+ <=> 6-Pyruvoyltetrahydropterin + 2 NADPH + 2 H+ (R08208, EC 1.1.1.153). Catalysed by sepiapterin reductase: SPR (137473501).
- Menaquinol => 2,3-Epoxymenaquinone. 2,3-Epoxymenaquinone + Gla protein + H2O <=> Menaquinol + Gla protein precursor + CO2 + Oxygen (R09991, EC 4.1.1.90). Catalysed by vitamin K-dependent gamma-carboxylase: GGCX.
- 2,3-Epoxymenaquinone => Menaquinone. 2,3-Epoxymenaquinone + Dithiothreitol <=> Menaquinone + Oxidized dithiothreitol + H2O (R09992, EC 1.17.4.4). Catalysed by vitamin-K-epoxide reductase (warfarin-sensitive): VKORC1L1.
- NAD+ => NADP+. ATP + NAD+ <=> ADP + NADP+ (R00104, EC 2.7.1.23). Catalysed by NAD+ kinase: NADK (137461977), NADK2 (137464356).
- Dihydrofolate <=> Folate. Dihydrofolate + NAD+ <=> Folate + NADH + H+ (R02235, EC 1.5.1.3). Catalysed by dihydrofolate reductase: DHFR.
- Folate => Tetrahydrofolate. Tetrahydrofolate + 2 NAD+ <=> Folate + 2 NADH + 2 H+ (R00937, EC 1.5.1.3). Catalysed by dihydrofolate reductase: DHFR.
- Folate => Tetrahydrofolate. Tetrahydrofolate + 2 NADP+ <=> Folate + 2 NADPH + 2 H+ (R00940, EC 1.5.1.3). Catalysed by dihydrofolate reductase: DHFR.
- Dihydrofolate <=> Folate. Dihydrofolate + NADP+ <=> Folate + NADPH + H+ (R02236, EC 1.5.1.3). Catalysed by dihydrofolate reductase: DHFR.
- Enzyme N6-(dihydrolipoyl)lysine <=> Enzyme N6-(lipoyl)lysine. Enzyme N6-(dihydrolipoyl)lysine + NAD+ <=> Enzyme N6-(lipoyl)lysine + NADH + H+ (R07618, EC 1.8.1.4). Catalysed by dihydrolipoyl dehydrogenase: DLD (137473761).
- beta-Carotene => Retinal. beta-Carotene + Oxygen <=> 2 Retinal (R00032, EC 1.13.11.63). Catalysed by beta-carotene 15,15'-dioxygenase: BCO1 (137481378).
- Pyridoxal <=> Pyridoxal phosphate. Pyridoxal phosphate + H2O <=> Pyridoxal + Orthophosphate (R00173, EC 3.1.3.74). Catalysed by pyridoxal phosphatase: PDXP (137474545); pyridoxal phosphate phosphatase PHOSPHO2: PHOSPHO2 (137477113).
- Pyridoxal <=> Pyridoxal phosphate. ATP + Pyridoxal <=> ADP + Pyridoxal phosphate (R00174, EC 2.7.1.35). Catalysed by pyridoxine kinase: PDXK (137468198).
- L-Methionine => S-Adenosyl-L-methionine. Orthophosphate + Diphosphate + S-Adenosyl-L-methionine <=> ATP + L-Methionine + H2O (R00177, EC 2.5.1.6). Catalysed by S-adenosylmethionine synthetase: MAT2A (137463384), MAT1A (137477912), MAT2B (137482960).
- Nicotinate => Nicotinate D-ribonucleotide. Nicotinate D-ribonucleotide + Diphosphate + ADP + Orthophosphate <=> Nicotinate + 5-Phospho-alpha-D-ribose 1-diphosphate + ATP + H2O + H+ (R01724, EC 6.3.4.21). Catalysed by nicotinate phosphoribosyltransferase: NAPRT (137462727).
- Cob(I)alamin => Cobamide coenzyme. ATP + Cob(I)alamin <=> Triphosphate + Cobamide coenzyme (R01492, EC 2.5.1.17). Catalysed by cob(I)alamin adenosyltransferase: MMAB.
- Pyridoxine <=> Pyridoxine phosphate. ATP + Pyridoxine <=> ADP + Pyridoxine phosphate (R01909, EC 2.7.1.35). Catalysed by pyridoxine kinase: PDXK.
- Pyridoxine <=> Pyridoxine phosphate. Pyridoxine + Orthophosphate <=> Pyridoxine phosphate + H2O (R01911, EC 3.1.3.74). Catalysed by pyridoxal phosphatase: PDXP; pyridoxal phosphate phosphatase PHOSPHO2: PHOSPHO2.
- L-Cysteine => [Enzyme]-S-sulfanylcysteine. [Enzyme]-cysteine + L-Cysteine <=> [Enzyme]-S-sulfanylcysteine + L-Alanine (R07460, EC 2.8.1.7). Catalysed by cysteine desulfurase: NFS1 (137484354).
- 7,8-Dihydrobiopterin => Tetrahydrobiopterin. Tetrahydrobiopterin + NADP+ <=> 7,8-Dihydrobiopterin + NADPH + H+ (R11765, EC 1.5.1.3). Catalysed by dihydrofolate reductase: DHFR.
- THF-polyglutamate => Tetrahydrofolate. THF-polyglutamate + (n-1) H2O <=> Tetrahydrofolate + (n-1) L-Glutamate (R04242, EC 3.4.19.9). Catalysed by gamma-glutamyl hydrolase: GGH (137472634).

Modules complete in this genome
- Ubiquinone biosynthesis, eukaryotes, 4-hydroxybenzoate + polyprenyl-PP => ubiquinone (M00128)
- Adenine ribonucleotide biosynthesis, IMP => ADP,ATP (M00049)
- Glutathione biosynthesis, glutamate => glutathione (M00118)
- Heme biosynthesis, animals and fungi, glycine => heme (M00868)
- Lipoic acid biosynthesis, eukaryotes, octanoyl-ACP => dihydrolipoyl-H (M00882)
- Lipoic acid biosynthesis, animals and bacteria, octanoyl-ACP => dihydrolipoyl-H => dihydrolipoyl-E2 (M00883)
- NAD biosynthesis, tryptophan => quinolinate => NAD (M00912)
